One subsystem of Core_model_1_0_0_alpha (Subasree514/Flux_Simulations), a genome-scale metabolic model of an organism or community that the file does not name: 3 reactions.

1. PSII-RXN:NIL, EC 1.10.3.-
   2 PLASTOQUINONE [plastid] + 2 H2O [plastid] + 4 H+ [plastid] + 4 Photon [plastid] => 2 PLASTOQUINOL_1 [plastid] + OXYGEN-MOLECULE [plastid] + 4 H+ [thylakoid]

2. 1.18.1.2-RXN:Ferredoxin--NADP(+) reductase
   NADP + H+ + 2 Reduced_ferredoxins <=> NADPH + 2 Oxidized_ferredoxins  (plastid)

3. RXN490-3650:NIL, EC 1.97.1.-
   Photon + Plastocyanin_Reduced + Oxidized_ferredoxins => Reduced_ferredoxins + Oxidized_Plastocyanins  (plastid)

Subsystem: photosynthesislightreactions